One subsystem of Path2Models BMID000000141862, a genome-scale metabolic model of Bacillus thuringiensis subsp. konkukian (strain 97-27): 22 reactions and 31 genes.
The model assigns no subsystems; reactions are grouped by the KEGG pathway of their KEGG reaction, so a group may be only a fragment of its pathway. Arrows are two-way because the pipeline did not curate directions.

reaction | equation | compartment | EC | gene rule | PMID
alpha-D-Glucose 6-phosphate ketol-isomerase | beta-D-fructofuranose 6-phosphate(2-) <=> alpha-D-glucose 6-phosphate(2-) | intracellular | 5.3.1.9 | BT9727_4607 or MetaCyc_GJID_4699_MONOMER | -
alpha-D-Glucose 1-phosphate 1,6-phosphomutase | alpha-D-glucose 6-phosphate(2-) <=> alpha-D-glucose 1-phosphate(2-) | intracellular | 5.4.2.10, 5.4.2.2, 5.4.2.5, 5.4.2.6, 5.4.2.8 | BT9727_4631 | -
UTP:alpha-D-glucose-1-phosphate uridylyltransferase | H(+) + diphosphate(3-) + UDP-D-glucose(2-) <=> H(+) + UTP (3-) + alpha-D-glucose 1-phosphate(2-) | intracellular | 2.7.7.9 | BT9727_4630 or BT9727_4956 or MetaCyc_GJID_4722_MONOMER or MetaCyc_GJID_5047_MONOMER | -
ATP:alpha-D-glucose-1-phosphate adenylyltransferase | H(+) + ATP + alpha-D-glucose 1-phosphate(2-) <=> diphosphate(3-) + ADP-D-glucose | intracellular | 2.7.7.27 | BT9727_4597 or BT9727_4598 or MetaCyc_GJID_4665_MONOMER or MetaCyc_GJID_4666_MONOMER | -
ADP-glucose:1,4-alpha-D-glucan 4-alpha-D-glucosyltransferase | linear maltodextrin + ADP <=> ADP-D-glucose + linear maltodextrin | intracellular | 2.4.1.21 | BT9727_4596 | -
1,4-alpha-D-Glucan:1,4-alpha-D-glucan 6-alpha-D-(1,4-alpha-D-glucano)-transferase | linear maltodextrin <=> starch | intracellular | 2.4.1.18 | BT9727_4599 | -
1,4-alpha-D-Glucan glucanohydrolase | starch <=> starch + H2O | intracellular | 3.2.1.1 | BT9727_3261 | -
1,4-alpha-D-Glucan:orthophosphate alpha-D-glucosyltransferase | linear maltodextrin + alpha-D-glucose 1-phosphate(2-) <=> starch + phosphate | intracellular | 2.4.1.1 | BT9727_4595 | -
1,4-alpha-D-Glucan glucohydrolase | starch + H2O <=> starch + alpha-D-glucose | intracellular | 3.2.1.10, 3.2.1.3 | BT9727_3756 | -
ATP:alpha-D-glucose 6-phosphotransferase | H(+) + alpha-D-glucose 6-phosphate(2-) + ADP <=> ATP + alpha-D-glucose | intracellular | 2.7.1.1, 2.7.1.2 | BT9727_4004 | -
sucrose alpha-glucohydrolase | sucrose + H2O <=> beta-D-fructofuranose + alpha-D-glucose | intracellular | 3.2.1.20, 3.2.1.21, 3.2.1.22, 3.2.1.26, 3.2.1.48 | BT9727_0347 or BT9727_0667 or MetaCyc_GJID_764_MONOMER | -
maltose glucohydrolase | maltose + H2O <=> 2 alpha-D-glucose | intracellular | 3.2.1.20 | BT9727_0347 | -
Isomaltose 6-alpha-D-glucanohydrolase | H2O + isomaltose <=> D-glucopyranose + alpha-D-glucose | intracellular | 3.2.1.10, 3.2.1.21 | BT9727_3756 or MetaCyc_GJID_3829_MONOMER | -
alpha-D-Glucose 6-phosphate phosphohydrolase | H2O + alpha-D-glucose 6-phosphate(2-) <=> phosphate + alpha-D-glucose | intracellular | 3.1.3.9 | BT9727_4004 | -
alpha,alpha-Trehalose-6-phosphate phosphoglucohydrolase | H2O + alpha,alpha-trehalose 6-phosphate(2-) <=> D-glucopyranose + beta-D-glucose 6-phosphate(2-) | intracellular | 3.2.1.122, 3.2.1.93 | BT9727_0543 | -
1,4-alpha-D-Glucan:1,4-alpha-D-glucan 4-alpha-D-glycosyltransferase | maltose <=> D-glucopyranose + linear maltodextrin | intracellular | 2.4.1.25 | BT9727_0347 | -
ATP:D-fructose 6-phosphotransferase | H(+) + ADP + beta-D-fructofuranose 6-phosphate(2-) <=> beta-D-fructofuranose + ATP | intracellular | 2.7.1.1, 2.7.1.4 | BT9727_0666 or MetaCyc_GJID_763_MONOMER | -
Sucrose 6-phosphate fructohydrolase | H2O + Sucrose 6-phosphate <=> beta-D-fructofuranose + alpha-D-glucose 6-phosphate(2-) | intracellular | 3.2.1.26, 3.2.1.- | BT9727_0667 | -
UDP-glucose:NAD+ 6-oxidoreductase | H2O + UDP-D-glucose(2-) + 2 NAD(+) <=> 3 H(+) + 2 NADH(2-) + UDP-alpha-D-glucuronate(3-) | intracellular | 1.1.1.22 | BT9727_4879 or MetaCyc_GJID_481_MONOMER or MetaCyc_GJID_4970_MONOMER | -
protein-Npi-phospho-L-histidine:sugar phosphotransferase | 2 H(+) + Sucrose 6-phosphate + Protein histidine <=> sucrose + Protein N(pi)-phospho-L-histidine | intracellular | 2.7.1.69 | BT9727_0668 or BT9727_0733 | -
R02780 | 2 H(+) + alpha,alpha-trehalose 6-phosphate(2-) + Protein histidine <=> alpha,alpha-trehalose + Protein N(pi)-phospho-L-histidine | intracellular | 2.7.1.69 | BT9727_0542 or BT9727_5003 | -
Protein-N(pai)-phosphohistidine:sugar N(pai)-phosphotransferase | 2 H(+) + maltose 6'-phosphate(2-) + Protein histidine <=> maltose + Protein N(pi)-phospho-L-histidine | intracellular | 2.7.1.69 | BT9727_5003 | -

Genes: BT9727_4607, MetaCyc_GJID_4699_MONOMER, BT9727_4631, BT9727_4004, BT9727_4630, BT9727_4956, MetaCyc_GJID_4722_MONOMER, MetaCyc_GJID_5047_MONOMER, BT9727_4879, MetaCyc_GJID_481_MONOMER, MetaCyc_GJID_4970_MONOMER, BT9727_0666, MetaCyc_GJID_763_MONOMER, BT9727_0667, BT9727_0347, MetaCyc_GJID_764_MONOMER, BT9727_0668, BT9727_0733, BT9727_4597, BT9727_4598, MetaCyc_GJID_4665_MONOMER, MetaCyc_GJID_4666_MONOMER, BT9727_4599, BT9727_0543, BT9727_3261, BT9727_4595, BT9727_4596, BT9727_3756, MetaCyc_GJID_3829_MONOMER, BT9727_0542, BT9727_5003

Subsystem: Starch and sucrose metabolism